Glutathione metabolism in Mycoplasma gallisepticum NC96_1596-4-2P
Subsystem of Path2Models BMID000000142689, a genome-scale metabolic model of Mycoplasma gallisepticum NC96_1596-4-2P. It holds 2 reactions and 1 gene.
The model assigns no subsystems; reactions are grouped by the KEGG pathway of their KEGG reaction, so a group may be only a fragment of its pathway. Arrows are two-way because the pipeline did not curate directions.

1. L-cysteinylglycine dipeptidase (MNXR718_i), EC 3.4.11.1, 3.4.11.2, 3.4.11.23, 3.4.13.-, 3.4.13.18, 3.4.13.3
   H2O + L-cysteinylglycine <=> glycine + L-cysteine zwitterion  (intracellular)
   Genes: HFMG96NCA_3590

2. R04951 (MNXR15854_i), EC 3.4.11.1, 3.4.11.2, 3.4.11.23, 3.4.13.-
   H2O + R-S-Cysteinylglycine <=> S-alkyl-L-cysteine + glycine  (intracellular)
   Genes: HFMG96NCA_3590